biotin biosynthesis I in Staphylococcus aureus subsp. aureus N315
Subsystem of Staphylococcus aureus subsp. aureus N315_GCF_000009645.1.seed (wupeng1998/PEAR), a genome-scale metabolic model of Staphylococcus aureus subsp. aureus N315. It holds 10 reactions and 6 genes.
The model file names no subsystems; reactions are grouped by the subsystem or pathway that their identifiers have in BiGG, VMH, KEGG or MetaCyc, so a group may be only a fragment of its pathway.

reaction | equation | compartment | EC | gene rule | PMID
rxn17731_c0: biotin synthase | 2 S-Adenosyl-L-methionine + L-Cysteine + Dethiobiotin → L-Alanine + 2 L-Methionine + BIOT + 2 5'-Deoxyadenosine | cytosol | 2.8.1.6 | WP_001046645.1 | -
rxn41452_c0 | S-Adenosyl-L-methionine + Malonyl-acyl-carrierprotein- → S-Adenosyl-homocysteine + Malonyl-acp-methyl-ester | cytosol | 2.1.1.197 | - | -
rxn47768_c0: 3-oxo-glutaryl-[acp] methyl ester synthase | Malonyl-acyl-carrierprotein- + Malonyl-acp-methyl-ester ⇌ CO2 + ACP + 3-Ketoglutaryl-ACP-methyl-ester | cytosol | - | WP_000081231.1 | -
rxn21857_c0: 3-oxo-glutaryl-[acp] methyl ester reductase | NADPH + H+ + 3-Ketoglutaryl-ACP-methyl-ester ⇌ NADP + 3-Hydroxyglutaryl-ACP-methyl-ester | cytosol | 1.1.1.100 | WP_000167269.1 | -
rxn21858_c0: RXN-11477 | 3-Hydroxyglutaryl-ACP-methyl-ester → H2O + Enoylglutaryl-ACP-methyl-esters | cytosol | 4.2.1.59 | WP_000447678.1 | -
rxn21859_c0: RXN-11478 | NADPH + H+ + Enoylglutaryl-ACP-methyl-esters ⇌ NADP + Glutaryl-ACP-methyl-esters | cytosol | 1.3.1.10 | WP_000933195.1 | -
rxn21860_c0: RXN-11479 | Malonyl-acyl-carrierprotein- + Glutaryl-ACP-methyl-esters → CO2 + ACP + 3-Ketopimeloyl-ACP-methyl-esters | cytosol | 2.3.1.41 | - | -
rxn21861_c0: 3-oxo-pimeloyl-[acp] methyl ester reductase | NADPH + H+ + 3-Ketopimeloyl-ACP-methyl-esters ⇌ NADP + 3-hydroxypimeloyl-ACP-methyl-esters | cytosol | 1.1.1.100 | WP_000646228.1 or WP_000167269.1 | -
rxn21862_c0: RXN-11481 | 3-hydroxypimeloyl-ACP-methyl-esters → H2O + Enoylpimeloyl-ACP-methyl-esters | cytosol | 4.2.1.59 | WP_000447678.1 | -
rxn21863_c0: RXN-11482 | NADPH + H+ + Enoylpimeloyl-ACP-methyl-esters ⇌ NADP + O-[S-(6-methoxycarbonylhexanoyl)pantetheine-4'-phosphoryl]-L-serine(1-) residue | cytosol | 1.3.1.10 | WP_000933195.1 | -